One subsystem of 1262799.0 (lanl/friendlyNets), a genome-scale metabolic model of Clostridium sp. CAG:354: 7 reactions and 4 genes.
The model file names no subsystems; reactions are grouped by the subsystem or pathway that their identifiers have in BiGG, VMH, KEGG or MetaCyc, so a group may be only a fragment of its pathway.

1. 3-oxo-glutaryl-[acp] methyl ester synthase
   Malonyl-acp-methyl-ester + Malonyl-acyl-carrierprotein- <=> CO2 + ACP + 3-Ketoglutaryl-ACP-methyl-ester  (cytosol)
   Genes: CDE10849.1

2. 3-oxo-glutaryl-[acp] methyl ester reductase, EC 1.1.1.100
   3-Ketoglutaryl-ACP-methyl-ester + NADPH + H+ <=> 3-Hydroxyglutaryl-ACP-methyl-ester + NADP  (cytosol)
   Genes: CDE10848.1

3. RXN-11477, EC 4.2.1.59
   3-Hydroxyglutaryl-ACP-methyl-ester => H2O + Enoylglutaryl-ACP-methyl-esters  (cytosol)
   Genes: CDE10851.1

4. RXN-11478, EC 1.3.1.10
   Enoylglutaryl-ACP-methyl-esters + NADPH + H+ <=> Glutaryl-ACP-methyl-esters + NADP  (cytosol)
   Genes: CDE10634.1

5. 3-oxo-pimeloyl-[acp] methyl ester reductase, EC 1.1.1.100
   3-Ketopimeloyl-ACP-methyl-esters + NADPH + H+ <=> NADP + 3-hydroxypimeloyl-ACP-methyl-esters  (cytosol)
   Genes: CDE10848.1

6. RXN-11481, EC 4.2.1.59
   3-hydroxypimeloyl-ACP-methyl-esters => H2O + Enoylpimeloyl-ACP-methyl-esters  (cytosol)
   Genes: CDE10851.1

7. RXN-11482, EC 1.3.1.10
   Enoylpimeloyl-ACP-methyl-esters + NADPH + H+ <=> O-[S-(6-methoxycarbonylhexanoyl)pantetheine-4'-phosphoryl]-L-serine(1-) residue + NADP  (cytosol)
   Genes: CDE10634.1

Genes: CDE10848.1, CDE10634.1, CDE10851.1, CDE10849.1

Subsystem: biotin biosynthesis I